A KEGG organism pathway
Organism: Streptomyces sp. NL15-2K (Prokaryotes > Bacteria > Actinomycetota > Streptomyces) (part 2 of 11)
Genes are placed on KEGG's reference pathway by orthology. The organism may not use every step.

Reaction sequence 6:
9) 1-(5'-Phosphoribosyl)-5-amino-4-(N-succinocarboxamide)-imidazole <=> 1-(5'-Phosphoribosyl)-5-amino-4-imidazolecarboxamide. 1-(5'-Phosphoribosyl)-5-amino-4-(N-succinocarboxamide)-imidazole <=> Fumarate + 1-(5'-Phosphoribosyl)-5-amino-4-imidazolecarboxamide (R04559, EC 4.3.2.2). Catalysed by adenylosuccinate lyase: purB (Q4V64_07370).
10) 1-(5'-Phosphoribosyl)-5-amino-4-imidazolecarboxamide <=> 1-(5'-Phosphoribosyl)-5-formamido-4-imidazolecarboxamide. 10-Formyltetrahydrofolate + 1-(5'-Phosphoribosyl)-5-amino-4-imidazolecarboxamide <=> Tetrahydrofolate + 1-(5'-Phosphoribosyl)-5-formamido-4-imidazolecarboxamide (R04560, EC 2.1.2.3). Catalysed by phosphoribosylaminoimidazolecarboxamide formyltransferase / IMP cyclohydrolase: Q4V64_25065, purH (Q4V64_31980).
11) 1-(5'-Phosphoribosyl)-5-formamido-4-imidazolecarboxamide <=> IMP. IMP + H2O <=> 1-(5'-Phosphoribosyl)-5-formamido-4-imidazolecarboxamide (R01127, EC 3.5.4.10). Catalysed by phosphoribosylaminoimidazolecarboxamide formyltransferase / IMP cyclohydrolase: Q4V64_25065, purH.

Reaction sequence 7:
1) alpha-D-Glucose <=> alpha-D-Glucose 6-phosphate. ATP + alpha-D-Glucose <=> ADP + alpha-D-Glucose 6-phosphate (R01786, EC 2.7.1.2). Catalysed by glucokinase: Q4V64_13270, Q4V64_23485, Q4V64_40270, Q4V64_42555, Q4V64_48750. Alternatively: Polyphosphate + alpha-D-Glucose <=> Polyphosphate + alpha-D-Glucose 6-phosphate (R02189, EC 2.7.1.63). Catalysed by polyphosphate glucokinase: ppgK (Q4V64_33720).
2) alpha-D-Glucose 6-phosphate <=> D-Fructose 6-phosphate. Reaction R13199 (pgi), as in step 9 of reaction sequence 4.
3) D-Fructose 6-phosphate <=> D-Fructose 1,6-bisphosphate. ATP + D-Fructose 6-phosphate <=> ADP + D-Fructose 1,6-bisphosphate (R00756, EC 2.7.1.11). Catalysed by ATP-dependent phosphofructokinase / diphosphate-dependent phosphofructokinase: Q4V64_06720, Q4V64_13235, Q4V64_36410, Q4V64_43430.
4) D-Fructose 1,6-bisphosphate <=> Glycerone phosphate + D-Glyceraldehyde 3-phosphate (R01068, EC 4.1.2.13). Catalysed by fructose-bisphosphate aldolase, class II: fbaA (Q4V64_28435), Q4V64_49005, Q4V64_49675; fructose-bisphosphate aldolase, class I: Q4V64_43415.
5) Glycerone phosphate <=> D-Glyceraldehyde 3-phosphate. D-Glyceraldehyde 3-phosphate <=> Glycerone phosphate (R01015, EC 5.3.1.1). Catalysed by triosephosphate isomerase (TIM): tpiA (Q4V64_12150).
6) D-Glyceraldehyde 3-phosphate <=> 3-Phospho-D-glyceroyl phosphate. D-Glyceraldehyde 3-phosphate + Orthophosphate + NAD+ <=> 3-Phospho-D-glyceroyl phosphate + NADH + H+ (R01061, EC 1.2.1.12). Catalysed by glyceraldehyde 3-phosphate dehydrogenase (phosphorylating): Q4V64_02145, gap (Q4V64_12160).
7) 3-Phospho-D-glyceroyl phosphate <=> 3-Phospho-D-glycerate. ATP + 3-Phospho-D-glycerate <=> ADP + 3-Phospho-D-glyceroyl phosphate (R01512, EC 2.7.2.3). Catalysed by phosphoglycerate kinase: Q4V64_12155.
8) 3-Phospho-D-glycerate <=> 2-Phospho-D-glycerate. 2-Phospho-D-glycerate <=> 3-Phospho-D-glycerate (R01518, EC 5.4.2.11). Catalysed by 2,3-bisphosphoglycerate-dependent phosphoglycerate mutase: Q4V64_23760.
9) 2-Phospho-D-glycerate <=> Phosphoenolpyruvate. 2-Phospho-D-glycerate <=> Phosphoenolpyruvate + H2O (R00658, EC 4.2.1.11). Catalysed by enolase 1/2/3: eno (Q4V64_20675), eno (Q4V64_52985).
10) Phosphoenolpyruvate <=> Pyruvate. ATP + Pyruvate <=> ADP + Phosphoenolpyruvate (R00200, EC 2.7.1.40). Catalysed by pyruvate kinase: pyk (Q4V64_12615), pyk (Q4V64_36395).

Reaction sequence 8:
1) 5-Phospho-alpha-D-ribose 1-diphosphate <=> 1-(5-Phospho-D-ribosyl)-ATP. 1-(5-Phospho-D-ribosyl)-ATP + Diphosphate <=> ATP + 5-Phospho-alpha-D-ribose 1-diphosphate (R01071, EC 2.4.2.17). Catalysed by ATP phosphoribosyltransferase: hisG (Q4V64_08905).
2) 1-(5-Phospho-D-ribosyl)-ATP <=> Phosphoribosyl-AMP. 1-(5-Phospho-D-ribosyl)-ATP + H2O <=> Phosphoribosyl-AMP + Diphosphate (R04035, EC 3.6.1.31). Catalysed by phosphoribosyl-ATP pyrophosphohydrolase: Q4V64_08910.
3) Phosphoribosyl-AMP <=> 5-(5-Phospho-D-ribosylaminoformimino)-1-(5-phosphoribosyl)-imidazole-4-carboxamide. Phosphoribosyl-AMP + H2O <=> 5-(5-Phospho-D-ribosylaminoformimino)-1-(5-phosphoribosyl)-imidazole-4-carboxamide (R04037, EC 3.5.4.19). Catalysed by phosphoribosyl-AMP cyclohydrolase: hisI (Q4V64_12850).
4) 5-(5-Phospho-D-ribosylaminoformimino)-1-(5-phosphoribosyl)-imidazole-4-carboxamide <=> N-(5'-Phospho-D-1'-ribulosylformimino)-5-amino-1-(5''-phospho-D-ribosyl)-4-imidazolecarboxamide (R04640, EC 5.3.1.16). Catalysed by phosphoribosyl isomerase A: priA (Q4V64_12880).
5) N-(5'-Phospho-D-1'-ribulosylformimino)-5-amino-1-(5''-phospho-D-ribosyl)-4-imidazolecarboxamide <=> D-erythro-1-(Imidazol-4-yl)glycerol 3-phosphate. N-(5'-Phospho-D-1'-ribulosylformimino)-5-amino-1-(5''-phospho-D-ribosyl)-4-imidazolecarboxamide + L-Glutamine <=> D-erythro-1-(Imidazol-4-yl)glycerol 3-phosphate + 1-(5'-Phosphoribosyl)-5-amino-4-imidazolecarboxamide + L-Glutamate (R04558, EC 4.3.2.10). Catalysed by imidazole glycerol-phosphate synthase subunit HisF: hisF (Q4V64_12870); imidazole glycerol-phosphate synthase subunit HisH: hisH (Q4V64_12885).
6) D-erythro-1-(Imidazol-4-yl)glycerol 3-phosphate <=> 3-(Imidazol-4-yl)-2-oxopropyl phosphate. D-erythro-1-(Imidazol-4-yl)glycerol 3-phosphate <=> 3-(Imidazol-4-yl)-2-oxopropyl phosphate + H2O (R03457, EC 4.2.1.19). Catalysed by imidazoleglycerol-phosphate dehydratase: hisB (Q4V64_12895).
7) 3-(Imidazol-4-yl)-2-oxopropyl phosphate <=> L-Histidinol phosphate. L-Histidinol phosphate + 2-Oxoglutarate <=> 3-(Imidazol-4-yl)-2-oxopropyl phosphate + L-Glutamate (R03243, EC 2.6.1.9). Catalysed by histidinol-phosphate aminotransferase: cobC (Q4V64_11495), Q4V64_12900, hisC (Q4V64_25610).
8) L-Histidinol phosphate <=> L-Histidinol. L-Histidinol phosphate + H2O <=> L-Histidinol + Orthophosphate (R03013, EC 3.1.3.15). Catalysed by histidinol-phosphatase: hisN (Q4V64_34855).
9) L-Histidinol <=> L-Histidinal. L-Histidinol + NAD+ <=> L-Histidinal + NADH + H+ (R03012, EC 1.1.1.23). Catalysed by histidinol dehydrogenase: hisD (Q4V64_12905).
10) L-Histidinal <=> L-Histidine. L-Histidinal + H2O + NAD+ <=> L-Histidine + NADH + H+ (R01163, EC 1.1.1.23). Catalysed by histidinol dehydrogenase: hisD.

Reaction sequence 9:
1) L-Aspartate <=> 4-Phospho-L-aspartate. ATP + L-Aspartate <=> ADP + 4-Phospho-L-aspartate (R00480, EC 2.7.2.4). Catalysed by aspartate kinase: Q4V64_28705.
2) 4-Phospho-L-aspartate <=> L-Aspartate 4-semialdehyde. L-Aspartate 4-semialdehyde + Orthophosphate + NADP+ <=> 4-Phospho-L-aspartate + NADPH + H+ (R02291, EC 1.2.1.11). Catalysed by aspartate-semialdehyde dehydrogenase: Q4V64_17195, Q4V64_28710.
3) L-Aspartate 4-semialdehyde <=> (2S,4S)-4-Hydroxy-2,3,4,5-tetrahydrodipicolinate. L-Aspartate 4-semialdehyde + Pyruvate <=> (2S,4S)-4-Hydroxy-2,3,4,5-tetrahydrodipicolinate + H2O (R10147, EC 4.3.3.7). Catalysed by 4-hydroxy-tetrahydrodipicolinate synthase: Q4V64_04095, Q4V64_11790, dapA (Q4V64_11965), Q4V64_14510, Q4V64_16260, dapA (Q4V64_38460), Q4V64_50620, dapA (Q4V64_50715).
4) (2S,4S)-4-Hydroxy-2,3,4,5-tetrahydrodipicolinate <=> 2,3,4,5-Tetrahydrodipicolinate. 2,3,4,5-Tetrahydrodipicolinate + NAD+ + H2O <=> (2S,4S)-4-Hydroxy-2,3,4,5-tetrahydrodipicolinate + NADH + H+ (R04198, EC 1.17.1.8). Catalysed by 4-hydroxy-tetrahydrodipicolinate reductase: dapB (Q4V64_38435). Alternatively: 2,3,4,5-Tetrahydrodipicolinate + NADP+ + H2O <=> (2S,4S)-4-Hydroxy-2,3,4,5-tetrahydrodipicolinate + NADPH + H+ (R04199, EC 1.17.1.8). Catalysed by 4-hydroxy-tetrahydrodipicolinate reductase: dapB.
5) 2,3,4,5-Tetrahydrodipicolinate <=> N-Succinyl-2-L-amino-6-oxoheptanedioate. Succinyl-CoA + 2,3,4,5-Tetrahydrodipicolinate + H2O <=> CoA + N-Succinyl-2-L-amino-6-oxoheptanedioate (R04365, EC 2.3.1.117). Catalysed by 2,3,4,5-tetrahydropyridine-2,6-dicarboxylate N-succinyltransferase: dapD (Q4V64_11985).
6) N-Succinyl-2-L-amino-6-oxoheptanedioate <=> N-Succinyl-LL-2,6-diaminoheptanedioate. N-Succinyl-LL-2,6-diaminoheptanedioate + 2-Oxoglutarate <=> N-Succinyl-2-L-amino-6-oxoheptanedioate + L-Glutamate (R04475, EC 2.6.1.17). Catalysed by acetylornithine/N-succinyldiaminopimelate aminotransferase: Q4V64_09665; N-succinyldiaminopimelate aminotransferase: Q4V64_28400.
7) N-Succinyl-LL-2,6-diaminoheptanedioate <=> LL-2,6-Diaminoheptanedioate. N-Succinyl-LL-2,6-diaminoheptanedioate + H2O <=> Succinate + LL-2,6-Diaminoheptanedioate (R02734, EC 3.5.1.18). Catalysed by succinyl-diaminopimelate desuccinylase: dapE (Q4V64_34475).
8) LL-2,6-Diaminoheptanedioate <=> meso-2,6-Diaminoheptanedioate (R02735, EC 5.1.1.7). Catalysed by diaminopimelate epimerase: dapF (Q4V64_38755).
9) meso-2,6-Diaminoheptanedioate <=> L-Lysine. meso-2,6-Diaminoheptanedioate <=> L-Lysine + CO2 (R00451, EC 4.1.1.20). Catalysed by diaminopimelate decarboxylase: Q4V64_03025, Q4V64_20495, Q4V64_35580, lysA (Q4V64_35905).

Reaction sequence 10:
1) Cob(II)yrinate a,c diamide <=> Adenosyl cobyrinate a,c diamide. 2 ATP + 2 Cob(II)yrinate a,c diamide + [Reduced NADPH---hemoprotein reductase] <=> 2 Triphosphate + 2 Adenosyl cobyrinate a,c diamide + [Oxidized NADPH---hemoprotein reductase] (R12184, EC 2.5.1.17). Catalysed by cob(I)alamin adenosyltransferase: Q4V64_36070; cob(I)alamin adenosyltransferase: cobO (Q4V64_11450).
2) Adenosyl cobyrinate a,c diamide <=> Adenosyl cobyrinate hexaamide. Adenosyl cobyrinate a,c diamide + 4 L-Glutamine + 4 ATP + 4 H2O <=> Adenosyl cobyrinate hexaamide + 4 L-Glutamate + 4 Orthophosphate + 4 ADP (R05225, EC 6.3.5.10). Catalysed by adenosylcobyric acid synthase: Q4V64_11435.
3) Adenosyl cobyrinate hexaamide <=> Adenosyl cobinamide. ATP + Adenosyl cobyrinate hexaamide + (R)-1-Aminopropan-2-ol <=> ADP + Orthophosphate + Adenosyl cobinamide (R07302, EC 6.3.1.10). Catalysed by adenosylcobinamide-phosphate synthase: Q4V64_11430.
4) Adenosyl cobinamide <=> Adenosyl cobinamide phosphate. Adenosyl cobinamide + ATP <=> Adenosyl cobinamide phosphate + ADP (R05221, EC 2.7.1.156). Catalysed by adenosylcobinamide kinase / adenosylcobinamide-phosphate guanylyltransferase: Q4V64_13510. Alternatively: Adenosyl cobinamide + GTP <=> Adenosyl cobinamide phosphate + GDP (R06558, EC 2.7.1.156). Catalysed by adenosylcobinamide kinase / adenosylcobinamide-phosphate guanylyltransferase: Q4V64_13510.
- Alternative to steps 3-4: Adenosyl cobyrinate hexaamide <=> Adenosyl cobinamide phosphate. Adenosyl cobyrinate hexaamide + D-1-Aminopropan-2-ol O-phosphate + ATP <=> Adenosyl cobinamide phosphate + ADP + Orthophosphate (R06529, EC 6.3.1.10). Catalysed by adenosylcobinamide-phosphate synthase: Q4V64_11430.
5) Adenosyl cobinamide phosphate <=> Adenosine-GDP-cobinamide. Adenosyl cobinamide phosphate + GTP <=> Adenosine-GDP-cobinamide + Diphosphate (R05222, EC 2.7.7.62). Catalysed by adenosylcobinamide kinase / adenosylcobinamide-phosphate guanylyltransferase: Q4V64_13510.
6) New starting compound: Dimethylbenzimidazole <=> N1-(5-Phospho-alpha-D-ribosyl)-5,6-dimethylbenzimidazole. Nicotinate D-ribonucleotide + Dimethylbenzimidazole <=> Nicotinate + N1-(5-Phospho-alpha-D-ribosyl)-5,6-dimethylbenzimidazole + H+ (R04148, EC 2.4.2.21). Catalysed by nicotinate-nucleotide--dimethylbenzimidazole phosphoribosyltransferase: cobT (Q4V64_09535), cobT (Q4V64_13520).
7) N1-(5-Phospho-alpha-D-ribosyl)-5,6-dimethylbenzimidazole <=> alpha-Ribazole. N1-(5-Phospho-alpha-D-ribosyl)-5,6-dimethylbenzimidazole + H2O <=> alpha-Ribazole + Orthophosphate (R04594, EC 3.1.3.73). Catalysed by ribonuclease H / adenosylcobalamin/alpha-ribazole phosphatase: Q4V64_14565.
8) Adenosine-GDP-cobinamide + alpha-Ribazole <=> Cobamide coenzyme. Cobamide coenzyme + GMP <=> Adenosine-GDP-cobinamide + alpha-Ribazole (R05223, EC 2.7.8.26). Catalysed by adenosylcobinamide-GDP ribazoletransferase: Q4V64_13530.

Reaction sequence 11:
1) Oxaloacetate <=> Phosphoenolpyruvate. GTP + Oxaloacetate <=> GDP + Phosphoenolpyruvate + CO2 (R00431, EC 4.1.1.32). Catalysed by phosphoenolpyruvate carboxykinase (GTP): Q4V64_33220. Alternatively: ITP + Oxaloacetate <=> IDP + Phosphoenolpyruvate + CO2 (R00726, EC 4.1.1.32). Catalysed by phosphoenolpyruvate carboxykinase (GTP): Q4V64_33220.
2) Phosphoenolpyruvate <=> 2-Phospho-D-glycerate. Reaction R00658 (eno), as in step 9 of reaction sequence 7.
3) 2-Phospho-D-glycerate <=> 3-Phospho-D-glycerate. Reaction R01518 (Q4V64_23760), as in step 8 of reaction sequence 7.
4) 3-Phospho-D-glycerate <=> 3-Phospho-D-glyceroyl phosphate. Reaction R01512 (Q4V64_12155), as in step 7 of reaction sequence 7.
5) 3-Phospho-D-glyceroyl phosphate <=> D-Glyceraldehyde 3-phosphate. Reaction R01061 (Q4V64_02145, gap), as in step 6 of reaction sequence 7.
6) D-Glyceraldehyde 3-phosphate <=> Glycerone phosphate. Reaction R01015 (tpiA), as in step 5 of reaction sequence 7.
7) Glycerone phosphate + D-Glyceraldehyde 3-phosphate <=> D-Fructose 1,6-bisphosphate. Reaction R01068 (fbaA, Q4V64_49005, Q4V64_49675, Q4V64_43415), as in step 4 of reaction sequence 7.
8) D-Fructose 1,6-bisphosphate <=> D-Fructose 6-phosphate. D-Fructose 1,6-bisphosphate + H2O <=> D-Fructose 6-phosphate + Orthophosphate (R00762, EC 3.1.3.11). Catalysed by fructose-1,6-bisphosphatase II: glpX (Q4V64_33690).

Reaction sequence 12 (genes listed for only part of it):
1) L-Aspartate <=> 4-Phospho-L-aspartate. Reaction R00480 (Q4V64_28705), as in step 1 of reaction sequence 9.
2) 4-Phospho-L-aspartate <=> L-Aspartate 4-semialdehyde. Reaction R02291 (Q4V64_17195, Q4V64_28710), as in step 2 of reaction sequence 9.
3) L-Aspartate 4-semialdehyde <=> L-Homoserine. L-Homoserine + NAD+ <=> L-Aspartate 4-semialdehyde + NADH + H+ (R01773, EC 1.1.1.3). Catalysed by homoserine dehydrogenase: Q4V64_35885, Q4V64_35910. Alternatively: L-Homoserine + NADP+ <=> L-Aspartate 4-semialdehyde + NADPH + H+ (R01775, EC 1.1.1.3). Catalysed by homoserine dehydrogenase: Q4V64_35885, Q4V64_35910.
4) L-Homoserine <=> O-Succinyl-L-homoserine. Succinyl-CoA + L-Homoserine <=> CoA + O-Succinyl-L-homoserine (R01777, EC 2.3.1.46). Catalysed by homoserine O-acetyltransferase/O-succinyltransferase: Q4V64_01535.
5) O-Succinyl-L-homoserine <=> L-Cystathionine. O-Succinyl-L-homoserine + L-Cysteine <=> L-Cystathionine + Succinate (R03260, EC 2.5.1.48). Catalysed by cystathionine gamma-synthase: Q4V64_33115.
6) From the product of step 3: L-Homoserine <=> O-Phospho-L-homoserine. ATP + L-Homoserine <=> ADP + O-Phospho-L-homoserine (R01771, EC 2.7.1.39). Catalysed by homoserine kinase: thrB (Q4V64_35920).
7) O-Phospho-L-homoserine <=> L-Cystathionine. Reaction R13363. No gene is listed for this step.
8) L-Cystathionine <=> L-Homocysteine. L-Cystathionine + H2O <=> L-Homocysteine + Ammonia + Pyruvate (R01286, EC 4.4.1.13). Catalysed by cysteine-S-conjugate beta-lyase: Q4V64_02910.
9) L-Homocysteine <=> L-Methionine. 5-Methyltetrahydrofolate + L-Homocysteine <=> Tetrahydrofolate + L-Methionine (R00946, EC 2.1.1.13). Catalysed by 5-methyltetrahydrofolate--homocysteine methyltransferase: metH (Q4V64_10150).

Reaction sequence 13:
1) D-Glyceraldehyde 3-phosphate + Pyruvate <=> 1-Deoxy-D-xylulose 5-phosphate. Pyruvate + D-Glyceraldehyde 3-phosphate <=> 1-Deoxy-D-xylulose 5-phosphate + CO2 (R05636, EC 2.2.1.7). Catalysed by 1-deoxy-D-xylulose-5-phosphate synthase: dxs (Q4V64_39780), dxs (Q4V64_47140).
2) 1-Deoxy-D-xylulose 5-phosphate <=> 2-C-Methyl-D-erythritol 4-phosphate. 2-C-Methyl-D-erythritol 4-phosphate + NADP+ <=> 1-Deoxy-D-xylulose 5-phosphate + NADPH + H+ (R05688, EC 1.1.1.267). Catalysed by 1-deoxy-D-xylulose-5-phosphate reductoisomerase: dxr (Q4V64_38175).
3) 2-C-Methyl-D-erythritol 4-phosphate <=> 4-(Cytidine 5'-diphospho)-2-C-methyl-D-erythritol. 2-C-Methyl-D-erythritol 4-phosphate + CTP <=> 4-(Cytidine 5'-diphospho)-2-C-methyl-D-erythritol + Diphosphate (R05633, EC 2.7.7.60). Catalysed by 2-C-methyl-D-erythritol 4-phosphate cytidylyltransferase: ispD (Q4V64_23675).
4) 4-(Cytidine 5'-diphospho)-2-C-methyl-D-erythritol <=> 2-Phospho-4-(cytidine 5'-diphospho)-2-C-methyl-D-erythritol. 4-(Cytidine 5'-diphospho)-2-C-methyl-D-erythritol + ATP <=> 2-Phospho-4-(cytidine 5'-diphospho)-2-C-methyl-D-erythritol + ADP (R05634, EC 2.7.1.148). Catalysed by 4-diphosphocytidyl-2-C-methyl-D-erythritol kinase: Q4V64_21180.
5) 2-Phospho-4-(cytidine 5'-diphospho)-2-C-methyl-D-erythritol <=> 2-C-Methyl-D-erythritol 2,4-cyclodiphosphate. 2-Phospho-4-(cytidine 5'-diphospho)-2-C-methyl-D-erythritol <=> 2-C-Methyl-D-erythritol 2,4-cyclodiphosphate + CMP (R05637, EC 4.6.1.12). Catalysed by 2-C-methyl-D-erythritol 2,4-cyclodiphosphate synthase: ispF (Q4V64_23670).
6) 2-C-Methyl-D-erythritol 2,4-cyclodiphosphate <=> 1-Hydroxy-2-methyl-2-butenyl 4-diphosphate. 2-C-Methyl-D-erythritol 2,4-cyclodiphosphate + 2 Reduced ferredoxin <=> 1-Hydroxy-2-methyl-2-butenyl 4-diphosphate + H2O + 2 Oxidized ferredoxin (R08689, EC 1.17.7.1). Catalysed by (E)-4-hydroxy-3-methylbut-2-enyl-diphosphate synthase: ispG (Q4V64_38185), ispG (Q4V64_47135). Alternatively: 1-Hydroxy-2-methyl-2-butenyl 4-diphosphate + H2O + Oxidized flavodoxin <=> 2-C-Methyl-D-erythritol 2,4-cyclodiphosphate + Reduced flavodoxin (R10859, EC 1.17.7.3). Catalysed by (E)-4-hydroxy-3-methylbut-2-enyl-diphosphate synthase: ispG.
7) 1-Hydroxy-2-methyl-2-butenyl 4-diphosphate <=> Isopentenyl diphosphate. 1-Hydroxy-2-methyl-2-butenyl 4-diphosphate + 2 Reduced ferredoxin + 2 H+ <=> Isopentenyl diphosphate + 2 Oxidized ferredoxin + H2O (R05884, EC 1.17.7.4). Catalysed by 4-hydroxy-3-methylbut-2-en-1-yl diphosphate reductase: Q4V64_33715.
8) Isopentenyl diphosphate <=> Dimethylallyl diphosphate (R01123, EC 5.3.3.2). Catalysed by isopentenyl-diphosphate Delta-isomerase: fni (Q4V64_43030), idi (Q4V64_47050).

Reaction sequence 14 (genes listed for only part of it):
1) Malonyl-CoA <=> 3,5,7,9,11,13,15-Heptaoxo-hexadecanoyl-[acp]. 8 Malonyl-CoA + Acyl-carrier protein <=> 3,5,7,9,11,13,15-Heptaoxo-hexadecanoyl-[acp] + 8 CO2 + 8 CoA (R09258, EC 2.3.1.-). Catalysed by minimal PKS ketosynthase (KS/KS alpha): Q4V64_27180; minimal PKS chain-length factor (CLF/KS beta): Q4V64_27185; minimal PKS acyl carrier protein: Q4V64_27205.
2) 3,5,7,9,11,13,15-Heptaoxo-hexadecanoyl-[acp] <=> 7,9,12-Octaketide intermediate 1 (R09259). Catalysed by minimal PKS ketosynthase (KS/KS alpha): Q4V64_27180; minimal PKS chain-length factor (CLF/KS beta): Q4V64_27185; minimal PKS acyl carrier protein: Q4V64_27205.
3) 7,9,12-Octaketide intermediate 1 <=> 7,9,12-Octaketide intermediate 2. 7,9,12-Octaketide intermediate 1 + NADPH + H+ <=> 7,9,12-Octaketide intermediate 2 + NADP+ (R09262, EC 1.1.1.-). Catalysed by ketoreductase: fabG (Q4V64_27190).
4) 7,9,12-Octaketide intermediate 2 <=> 7,9,12-Octaketide intermediate 3. 7,9,12-Octaketide intermediate 2 <=> 7,9,12-Octaketide intermediate 3 + 2 H2O (R09265, EC 4.2.1.-). Catalysed by aromatase: Q4V64_27195.
5) 7,9,12-Octaketide intermediate 3 <=> Octaketide bicyclic intermediate. 7,9,12-Octaketide intermediate 3 <=> Octaketide bicyclic intermediate + H2O (R09305, EC 4.-.-.-). Catalysed by cyclase: Q4V64_27135.
6) From the substrate of step 1: Malonamoyl-[acyl-carrier protein] + Malonyl-CoA <=> 18-Carbamoyl-3,5,7,9,11,13,15,17-octaoxooctadecanoyl-[acp]. Malonamoyl-[acyl-carrier protein] + 8 Malonyl-CoA <=> 18-Carbamoyl-3,5,7,9,11,13,15,17-octaoxooctadecanoyl-[acp] + 8 CO2 + 8 CoA (R11516, EC 2.3.1.260). Catalysed by minimal PKS ketosynthase (KS/KS alpha): Q4V64_27180; minimal PKS chain-length factor (CLF/KS beta): Q4V64_27185; minimal PKS acyl carrier protein: Q4V64_27205.
7) 18-Carbamoyl-3,5,7,9,11,13,15,17-octaoxooctadecanoyl-[acp] <=> C-9 Reduced nonaketamide. 18-Carbamoyl-3,5,7,9,11,13,15,17-octaoxooctadecanoyl-[acp] + NADPH + H+ <=> C-9 Reduced nonaketamide + NADP+ (R06642, EC 1.1.1.-). Catalysed by ketoreductase: fabG.
8) C-9 Reduced nonaketamide <=> Nonaketamide monocyclic intermediate. Reaction R09187. No gene is listed for this step.
9) Nonaketamide monocyclic intermediate <=> Nonaketamide tricyclic intermediate. Reaction R09188. No gene is listed for this step.
10) From the substrate of step 6: Malonyl-CoA <=> 3,5,7,9,11,13,15,17,19-Nonaoxo-eicosanoyl-[acp]. 10 Malonyl-CoA + Acyl-carrier protein <=> 3,5,7,9,11,13,15,17,19-Nonaoxo-eicosanoyl-[acp] + 10 CO2 + 10 CoA (R06643, EC 2.3.1.235, 2.3.1.-). Catalysed by minimal PKS ketosynthase (KS/KS alpha): Q4V64_27180; minimal PKS chain-length factor (CLF/KS beta): Q4V64_27185; minimal PKS acyl carrier protein: Q4V64_27205.
11) 3,5,7,9,11,13,15,17,19-Nonaoxo-eicosanoyl-[acp] <=> 7,9,12-Decaketide intermediate 1. Reaction R09260. No gene is listed for this step.
12) 7,9,12-Decaketide intermediate 1 <=> 7,9,12-Decaketide intermediate 2. 7,9,12-Decaketide intermediate 1 + NADPH + H+ <=> 7,9,12-Decaketide intermediate 2 + NADP+ (R09263, EC 1.1.1.-). Catalysed by ketoreductase: fabG.
13) 7,9,12-Decaketide intermediate 2 <=> 7,9,12-Decaketide intermediate 3. Reaction R09266. No gene is listed for this step.
14) 7,9,12-Decaketide intermediate 3 <=> Deoxynogalonate. Reaction R09325. No gene is listed for this step.
15) From the product of step 10: 3,5,7,9,11,13,15,17,19-Nonaoxo-eicosanoyl-[acp] <=> 7,12-Decaketide intermediate 1. Reaction R09268. No gene is listed for this step.
16) 7,12-Decaketide intermediate 1 <=> Decaketide tricyclic intermediate. Reaction R09350. No gene is listed for this step.
17) From the product of step 10: 3,5,7,9,11,13,15,17,19-Nonaoxo-eicosanoyl-[acp] <=> 9,14-Decaketide intermediate 1. Reaction R09269. No gene is listed for this step.

Reaction sequence 15:
1) L-Glutamyl-tRNA(Glu) <=> (S)-4-Amino-5-oxopentanoate. L-Glutamyl-tRNA(Glu) + NADPH + H+ <=> (S)-4-Amino-5-oxopentanoate + tRNA(Glu) + NADP+ (R04109, EC 1.2.1.70). Catalysed by glutamyl-tRNA reductase: Q4V64_30055.
2) (S)-4-Amino-5-oxopentanoate <=> 5-Aminolevulinate. 5-Aminolevulinate <=> (S)-4-Amino-5-oxopentanoate (R02272, EC 5.4.3.8). Catalysed by glutamate-1-semialdehyde 2,1-aminomutase: Q4V64_05930, hemL (Q4V64_30290).
3) 5-Aminolevulinate <=> Porphobilinogen. 2 5-Aminolevulinate <=> Porphobilinogen + 2 H2O (R00036, EC 4.2.1.24). Catalysed by porphobilinogen synthase: Q4V64_24660, Q4V64_28075, hemB (Q4V64_30075).
4) Porphobilinogen <=> Hydroxymethylbilane. 4 Porphobilinogen + H2O <=> Hydroxymethylbilane + 4 Ammonia (R00084, EC 2.5.1.61). Catalysed by hydroxymethylbilane synthase: hemC (Q4V64_24655), hemC (Q4V64_28070), hemC (Q4V64_30060), hemC (Q4V64_32290), hemC (Q4V64_52305).
5) Hydroxymethylbilane <=> Uroporphyrinogen III. Hydroxymethylbilane <=> Uroporphyrinogen III + H2O (R03165, EC 4.2.1.75). Catalysed by uroporphyrinogen-III synthase: Q4V64_19690; uroporphyrinogen III methyltransferase / synthase: Q4V64_30065.
6) Uroporphyrinogen III <=> Coproporphyrinogen III. Uroporphyrinogen III <=> Coproporphyrinogen III + 4 CO2 (R03197, EC 4.1.1.37). Catalysed by uroporphyrinogen decarboxylase: hemE (Q4V64_39875).
7) Coproporphyrinogen III <=> Coproporphyrin III. Coproporphyrinogen III + 3 Oxygen <=> Coproporphyrin III + 3 Hydrogen peroxide (R04178, EC 1.3.3.15). Catalysed by protoporphyrinogen/coproporphyrinogen III oxidase: hemG (Q4V64_39945).
8) Coproporphyrin III <=> Fe-coproporphyrin III. Fe-coproporphyrin III + 2 H+ <=> Coproporphyrin III + Fe2+ (R11329, EC 4.99.1.9). Catalysed by protoporphyrin/coproporphyrin ferrochelatase: Q4V64_39090.
9) Fe-coproporphyrin III <=> Heme. Fe-coproporphyrin III + 2 Hydrogen peroxide <=> Heme + 2 CO2 + 4 H2O (R11522, EC 1.3.98.5). Catalysed by hydrogen peroxide-dependent heme synthase: hemQ (Q4V64_39950).

Reaction sequence 16:
1) ADP <=> dADP. dADP + Thioredoxin disulfide + H2O <=> Thioredoxin + ADP (R02017, EC 1.17.4.1). Catalysed by ribonucleoside-diphosphate reductase alpha chain: Q4V64_34970, Q4V64_38815; ribonucleoside-diphosphate reductase beta chain: Q4V64_34965.
2) dADP <=> dATP. ATP + dADP <=> ADP + dATP (R01137, EC 2.7.4.6). Catalysed by nucleoside-diphosphate kinase: ndk (Q4V64_16820), Q4V64_24535.
3) New starting compound: GDP <=> dGDP. dGDP + Thioredoxin disulfide + H2O <=> GDP + Thioredoxin (R02019, EC 1.17.4.1). Catalysed by ribonucleoside-diphosphate reductase alpha chain: Q4V64_34970, Q4V64_38815; ribonucleoside-diphosphate reductase beta chain: Q4V64_34965.
4) dGDP <=> dGTP. ATP + dGDP <=> ADP + dGTP (R01857, EC 2.7.4.6). Catalysed by nucleoside-diphosphate kinase: ndk, Q4V64_24535.
5) New starting compound: CDP <=> dCDP. dCDP + Thioredoxin disulfide + H2O <=> Thioredoxin + CDP (R02024, EC 1.17.4.1). Catalysed by ribonucleoside-diphosphate reductase alpha chain: Q4V64_34970, Q4V64_38815; ribonucleoside-diphosphate reductase beta chain: Q4V64_34965.
6) dCDP <=> dCTP. ATP + dCDP <=> ADP + dCTP (R02326, EC 2.7.4.6). Catalysed by nucleoside-diphosphate kinase: ndk, Q4V64_24535.
7) New starting compound: UDP <=> dUDP. dUDP + Thioredoxin disulfide + H2O <=> Thioredoxin + UDP (R02018, EC 1.17.4.1). Catalysed by ribonucleoside-diphosphate reductase alpha chain: Q4V64_34970, Q4V64_38815; ribonucleoside-diphosphate reductase beta chain: Q4V64_34965.
8) dUDP <=> dUTP. ATP + dUDP <=> ADP + dUTP (R02331, EC 2.7.4.6). Catalysed by nucleoside-diphosphate kinase: ndk, Q4V64_24535.

Reaction sequence 17:
1) L-Glutamyl-tRNA(Glu) <=> (S)-4-Amino-5-oxopentanoate. Reaction R04109 (Q4V64_30055), as in step 1 of reaction sequence 15.
2) (S)-4-Amino-5-oxopentanoate <=> 5-Aminolevulinate. Reaction R02272 (Q4V64_05930, hemL), as in step 2 of reaction sequence 15.
3) 5-Aminolevulinate <=> Porphobilinogen. Reaction R00036 (Q4V64_24660, Q4V64_28075, hemB), as in step 3 of reaction sequence 15.
4) Porphobilinogen <=> Hydroxymethylbilane. Reaction R00084 (hemC), as in step 4 of reaction sequence 15.
5) Hydroxymethylbilane <=> Uroporphyrinogen III. Reaction R03165 (Q4V64_19690, Q4V64_30065), as in step 5 of reaction sequence 15.
6) Uroporphyrinogen III <=> Precorrin 2. 2 S-Adenosyl-L-methionine + Uroporphyrinogen III <=> 2 S-Adenosyl-L-homocysteine + Precorrin 2 (R03194, EC 2.1.1.107). Catalysed by uroporphyrin-III C-methyltransferase / precorrin-2 dehydrogenase / sirohydrochlorin ferrochelatase: cobA (Q4V64_09530); uroporphyrinogen III methyltransferase / synthase: Q4V64_30065.
7) Precorrin 2 <=> Sirohydrochlorin. Precorrin 2 + NAD+ <=> Sirohydrochlorin + NADH + H+ (R03947, EC 1.3.1.76). Catalysed by uroporphyrin-III C-methyltransferase / precorrin-2 dehydrogenase / sirohydrochlorin ferrochelatase: cobA.
8) Sirohydrochlorin <=> Siroheme. Siroheme + 2 H+ <=> Fe2+ + Sirohydrochlorin (R02864, EC 4.99.1.4). Catalysed by uroporphyrin-III C-methyltransferase / precorrin-2 dehydrogenase / sirohydrochlorin ferrochelatase: cobA.

Reaction sequence 18:
1) Chorismate <=> 2-Amino-2-deoxyisochorismate. 2-Amino-2-deoxyisochorismate + L-Glutamate <=> Chorismate + L-Glutamine (R08956, EC 2.6.1.86). Catalysed by 2-amino-4-deoxychorismate synthase: Q4V64_13225, Q4V64_42960.
2) 2-Amino-2-deoxyisochorismate <=> (5S,6S)-6-Amino-5-hydroxycyclohexa-1,3-diene-1-carboxylate. 2-Amino-2-deoxyisochorismate + H2O <=> (5S,6S)-6-Amino-5-hydroxycyclohexa-1,3-diene-1-carboxylate + Pyruvate (R11463, EC 3.3.2.15). Catalysed by trans-2,3-dihydro-3-hydroxyanthranilic acid synthase: Q4V64_42955.
3) (5S,6S)-6-Amino-5-hydroxycyclohexa-1,3-diene-1-carboxylate <=> (1R,6S)-6-Amino-5-oxocyclohex-2-ene-1-carboxylate (R09707, EC 5.3.3.17). Catalysed by trans-2,3-dihydro-3-hydroxyanthranilate isomerase: Q4V64_42965.
4) (1R,6S)-6-Amino-5-oxocyclohex-2-ene-1-carboxylate <=> (1R,5aS,6R)-4a-Hydroxy-1,4,4a,5,5a,6,9,10a-octahydrophenazine-1,6-dicarboxylate. 2 (1R,6S)-6-Amino-5-oxocyclohex-2-ene-1-carboxylate <=> (1R,5aS,6R)-4a-Hydroxy-1,4,4a,5,5a,6,9,10a-octahydrophenazine-1,6-dicarboxylate + H2O (R11568). Catalysed by phenazine biosynthesis protein: Q4V64_42945, Q4V64_42975.
5) (1R,5aS,6R)-4a-Hydroxy-1,4,4a,5,5a,6,9,10a-octahydrophenazine-1,6-dicarboxylate <=> (1R,6R)-1,4,5,5a,6,9-Hexahydrophenazine-1,6-dicarboxylate. (1R,5aS,6R)-4a-Hydroxy-1,4,4a,5,5a,6,9,10a-octahydrophenazine-1,6-dicarboxylate <=> (1R,6R)-1,4,5,5a,6,9-Hexahydrophenazine-1,6-dicarboxylate + H2O (R11569). Catalysed by phenazine biosynthesis protein: Q4V64_42945, Q4V64_42975.
6) (1R,6R)-1,4,5,5a,6,9-Hexahydrophenazine-1,6-dicarboxylate <=> (1R,10aS)-1,4,10,10a-Tetrahydrophenazine-1-carboxylate. (1R,6R)-1,4,5,5a,6,9-Hexahydrophenazine-1,6-dicarboxylate + Oxygen <=> (1R,10aS)-1,4,10,10a-Tetrahydrophenazine-1-carboxylate + Hydrogen peroxide + CO2 (R11570). Non-enzymatic.

The pathway described above: Metabolic pathways - Streptomyces sp. NL15-2K
KEGG pathway kbu01100
